One subsystem of MR1 (Unsaif/metabolic_modelling_advancements), a genome-scale metabolic model of Shewanella oneidensis: 3 reactions and 3 genes.
The model file names no subsystems; reactions are grouped by the subsystem or pathway that their identifiers have in BiGG, VMH, KEGG or MetaCyc, so a group may be only a fragment of its pathway.

- CMP + CTP <=> 2 CDP in the cytosol. Adenylate kinase, encoded by NP_717624.1.
- CTP + DCMP <=> CDP + DCDP in the cytosol. Adenylate kinase, encoded by NP_717624.1.
- ATP + H+ + Sulfate => Adenosine 5'-phosphosulfate + Diphosphate in the cytosol. Sulfate adenylyltransferase (EC 2.7.7.4), encoded by NP_719266.2 and NP_719267.1.

Genes: NP_717624.1, NP_719266.2, NP_719267.1

Subsystem: Nucleotides